Ubiquinone and other terpenoid-quinone biosynthesis in Orientia tsutsugamushi str. Boryong
Subsystem of KBase model GCF_000063545.1, a genome-scale metabolic model of Orientia tsutsugamushi str. Boryong. It holds 15 reactions and 7 genes.
The model file names no subsystems; reactions are grouped by the subsystem or pathway that their identifiers have in BiGG, VMH, KEGG or MetaCyc, so a group may be only a fragment of its pathway.

1. solanesyl-diphosphate:4-hydroxybenzoate nonaprenyltransferase (rxn05034_c0), EC 2.5.1.39
   4-Hydroxybenzoate + Solanesyl diphosphate <=> PPi + H+ + Nonaprenyl-4-hydroxybenzoate  (cytosol)
   Genes: OTBS_RS01265

2. L-Tyrosine:2-oxoglutarate aminotransferase (rxn00527_c0), EC 2.6.1.1, 2.6.1.5, 2.6.1.57
   2-Oxoglutarate + L-Tyrosine <=> L-Glutamate + p-hydroxyphenylpyruvate  (cytosol)
   Genes: OTBS_RS08090

3. all-trans-octaprenyl-diphosphate:4-hydroxybenzoate 3-octaprenyltransferase (rxn03893_c0), EC 2.5.1.-, 2.5.1.39
   4-Hydroxybenzoate + Farnesylfarnesylgeraniol => PPi + H+ + 3-Octaprenyl-4-hydroxybenzoate  (cytosol)
   Genes: OTBS_RS01265

4. 3-octaprenyl-4-hydroxybenzoate carboxy-lyase (rxn03393_c0), EC 4.1.1.-
   H+ + 3-Octaprenyl-4-hydroxybenzoate => CO2 + 2-Octaprenylphenol  (cytosol)
   Genes: OTBS_RS10015 or OTBS_RS01555

5. rxn03394 (rxn03394_c0), EC 1.14.13.-
   NADPH + O2 + H+ + 2-Octaprenylphenol => H2O + NADP + 2-Octaprenyl-6-hydroxyphenol  (cytosol)
   Genes: OTBS_RS07235

6. S-adenosyl-L-methionine:3-(all-trans-octaprenyl)benzene-1,2-diol 2-O-methyltransferase (rxn03395_c0), EC 2.1.1.222
   S-Adenosyl-L-methionine + 2-Octaprenyl-6-hydroxyphenol <=> S-Adenosyl-homocysteine + H+ + 2-Octaprenyl-6-methoxyphenol  (cytosol)
   Genes: OTBS_RS07535

7. 3-demethylubiquinone-9 3-o-methyltransferase (rxn11946_c0), EC 2.1.1.64
   S-Adenosyl-L-methionine + 2-Octaprenyl-3-methyl-5-hydroxy-6-methoxy-1,4-benzoquinone <=> S-Adenosyl-homocysteine + H+ + Ubiquinone-8  (cytosol)
   Genes: OTBS_RS07535

8. rxn03397_c0, EC 2.1.1.201
   S-Adenosyl-L-methionine + 2-Octaprenyl-6-methoxy-1,4-benzoquinone => S-Adenosyl-homocysteine + H+ + 2-Octaprenyl-3-methyl-6-methoxy-1,4-benzoquinone  (cytosol)

9. 2-Octaprenyl-3-methyl-6-methoxy-1,4-benzoquinone ,NADPH2:oxygen oxidoreductase (rxn04139_c0), EC 1.14.13.-
   NADPH + O2 + H+ + 2-Octaprenyl-3-methyl-6-methoxy-1,4-benzoquinone => H2O + NADP + 2-Octaprenyl-3-methyl-5-hydroxy-6-methoxy-1,4-benzoquinone  (cytosol)
   Genes: OTBS_RS00700

10. trans-cinnamate,NADPH:oxygen oxidoreductase (4-hydroxylating) (rxn01611_c0), EC 1.14.13.11
   H2O + NADP + 4-Coumarate => NADPH + O2 + H+ + (E)-Cinnamate  (cytosol)

11. chorismate pyruvate-lyase (4-hydroxybenzoate-forming) (rxn00966_c0), EC 4.1.3.40
   Pyruvate + 4-Hydroxybenzoate => Chorismate  (cytosol)

12. Chorismate hydroxymutase (rxn01258_c0), EC 5.4.4.2, 5.4.99.6
   Chorismate => Isochorismate  (cytosol)

13. (1R,6R)-6-hydroxy-2-succinylcyclohexa-2,4-diene-1-carboxylate hydrolyase (2-succinylbenzoate-forming) (rxn02832_c0), EC 4.2.1.113
   SHCHC => H2O + Succinylbenzoate  (cytosol)

14. O-Succinylbenzoate:CoA ligase (AMP-forming) (rxn02831_c0), EC 6.2.1.26
   ATP + CoA + Succinylbenzoate => PPi + AMP + H+ + Succinylbenzoyl-CoA  (cytosol)

15. O-Succinylbenzoyl-CoA 1,4-dihydroxy-2-naphthoate-lyase (rxn02898_c0), EC 4.1.3.36
   Succinylbenzoyl-CoA => CoA + 1-4-Dihydroxy-2-naphthoate  (cytosol)